Pathway: Carbapenem biosynthesis - Bacillus mycoides KBAB4
KEGG pathway bwe00332
Organism: Bacillus mycoides KBAB4 (Prokaryotes > Bacteria > Bacilli > Bacillus)
Derived from the reference map by orthology, which does not show that the pathway is active here.
Class: Metabolism > Biosynthesis of other secondary metabolites

## Reactions
  L-Glutamate => L-Glutamyl 5-phosphate. ATP + L-Glutamate <=> ADP + L-Glutamyl 5-phosphate (R00239, EC 2.7.2.11). Catalysed by glutamate 5-kinase: BcerKBAB4_2790.
  L-Glutamyl 5-phosphate => L-Glutamate 5-semialdehyde. L-Glutamate 5-semialdehyde + Orthophosphate + NADP+ <=> L-Glutamyl 5-phosphate + NADPH + H+ (R03313, EC 1.2.1.41). Catalysed by glutamate-5-semialdehyde dehydrogenase: BcerKBAB4_2789.
